AUG15_reduced_model_CF_ZeLa_P6_Bio146 (LewisLabUCSD/iCHO3K): TRANSPORT, EXTRACELLULAR (part 1 of 6)
Organism: an organism or community that the file does not name
877 reactions and 217 genes.

- atp c10h12n5o13p3 [cytosol] + h2o [cytosol] + 12(S)-HPETE [cytosol] → proton [cytosol] + phosphate [cytosol] + adp c10h12n5o10p2 [cytosol] + 12(S)-HPETE [extracellular space]. Transport of 12-Hydroperoxyeicosa-5, 8, 10, 14-Tetraenoate, by FATP, encoded by Slc27a1 or Slc27a4.
- atp c10h12n5o13p3 [cytosol] + h2o [cytosol] + 1 methylnicotinamide c7h9n2o [cytosol] → proton [cytosol] + phosphate [cytosol] + adp c10h12n5o10p2 [cytosol] + 1 methylnicotinamide c7h9n2o [extracellular space]. N1-Methylnicotinamide transport, encoded by Abcb1.
- proton [cytosol] + 2-hydroxyphenylacetate [cytosol] ⇌ proton [extracellular space] + 2-hydroxyphenylacetate [extracellular space]. 2-Hydroxyphenylacetate Proton Symport, Cytosol, encoded by Slc16a7 or Slc16a1 or Slc16a3 or Slc16a8 or Slc16a14.
- 3,4-dihydroxyphenylethyleneglycol [cytosol] ⇌ 3,4-dihydroxyphenylethyleneglycol [extracellular space]. 3,4-Dihydroxyphenylethyleneglycol transport (diffusion), no gene assigned.
- 3,4-dihydroxy-l-phenylalanine; L-Dopa [extracellular space] ⇌ 3,4-dihydroxy-l-phenylalanine; L-Dopa [cytosol]. 3,4-Dihydroxy-L-phenylalanine transport, encoded by Slc16a10.
- 3-methylimidazoleacetic acid [cytosol] ⇌ 3-methylimidazoleacetic acid [extracellular space]. 3MLDA extracellular transport via diffusion, no gene assigned.
- trans 4 hydroxy l proline c5h9no3 [cytosol] + sodium [extracellular space] ⇌ sodium [cytosol] + trans 4 hydroxy l proline c5h9no3 [extracellular space]. exit of hydroxy-proline across the basolateral surface of enterocytes, encoded by Slc1a4.
- 5-methyltetrahydrofolate [extracellular space] ⇌ 5-methyltetrahydrofolate [cytosol]. 5-Methyltetrahydrofolate transport via receptor binding and protolysis, encoded by Folr1.
- hydroxide ion ho [cytosol] + 5-methyltetrahydrofolate [extracellular space] ⇌ 5-methyltetrahydrofolate [cytosol] + hydroxide ion ho [extracellular space]. 5-methyltetrahydrofolate transport via anion exchange, encoded by Slc19a1.
- hydroxide ion ho [cytosol] + folate [extracellular space] ⇌ hydroxide ion ho [extracellular space] + folate [cytosol]. folate transport via anion exchange, encoded by Slc19a1.
- atp c10h12n5o13p3 [cytosol] + h2o [cytosol] + folate [cytosol] → proton [cytosol] + phosphate [cytosol] + adp c10h12n5o10p2 [cytosol] + folate [extracellular space]. Folate Transport by ABCa11, encoded by Abcc1 or Abcc2 or Abcb4 or Abcc4 or Abcc5 or Abcg2.
- 2 sodium [extracellular space] + 5-oxoproline [extracellular space] ⇌ 5-oxoproline [cytosol] + 2 sodium [cytosol]. Transport of 5-oxoprolinate, no gene assigned.
- proton [extracellular space] + 4-aminobutanoate [extracellular space] ⇌ proton [cytosol] + 4-aminobutanoate [cytosol]. 4-aminobutyrate reversible transport in via proton symport, encoded by LOC100765800 or LOC100766093.
- acetyl-coa [cytosol] ⇌ acetyl-coa [Golgi apparatus]. acetyl-coa transport, encoded by Slc33a1.
- proton [extracellular space] + Acetone [extracellular space] ⇌ proton [cytosol] + Acetone [cytosol]. acetone transport via proton symport, encoded by Slc16a1 or Slc16a3 or Slc16a7.
- vi3neuac-nlc6cer [extracellular space] ⇌ vi3neuac-nlc6cer [cytosol]. blood group intracellular transport, no gene assigned.
- adenine [extracellular space] ⇌ adenine [cytosol]. adenine reversible transport, cytosol, encoded by Slc29a2 or LOC100754792.
- adenosine [extracellular space] ⇌ adenosine [cytosol]. adenosine facilated transport in cytosol, encoded by Slc29a2 or LOC100754792.
- atp c10h12n5o13p3 [cytosol] + h2o [cytosol] + 1-alkyl 2-lysoglycerol 3-phosphocholine [cytosol] → proton [cytosol] + phosphate [cytosol] + adp c10h12n5o10p2 [cytosol] + 1-alkyl 2-lysoglycerol 3-phosphocholine [extracellular space]. 1-Alkyl 2-Acylglycerol 3-Phosphocholine Transport, encoded by Abcb4 or Abca1 or Atp8b1 or Atp8b2 or Atp10a.
- arachidic acid [extracellular space] ⇌ arachidic acid [cytosol]. fatty acid transport via diffusion, encoded by Slc27a1 or Slc27a4 or Cd36.
- l-ascorbate [extracellular space] + sodium [extracellular space] ⇌ l-ascorbate [cytosol] + sodium [cytosol]. L-ascorbate transport via proton symport, encoded by Slc23a2 or Slc23a1.
- alpha-tocopherol [extracellular space] → alpha-tocopherol [cytosol]. alpha-Tocopherol (Vit. E) transport, encoded by Ttpal or (Scarb1 and Npc1l1).
- atp c10h12n5o13p3 [cytosol] + h2o [cytosol] + 3 beta-alanine [cytosol] → proton [cytosol] + phosphate [cytosol] + adp c10h12n5o10p2 [cytosol] + 3 beta-alanine [extracellular space]. B-alanine secretion via secretory vesicle (ATP driven), encoded by Slc32a1.
- hyaluronan [extracellular space] → hyaluronan [cytosol]. BiGGEx09, no gene assigned.
- proton [extracellular space] + biotin [extracellular space] ⇌ proton [cytosol] + biotin [cytosol]. Biotin reversible transport via proton symport, encoded by Slc16a1.
- atp c10h12n5o13p3 [cytosol] + h2o [cytosol] + 2 sodium [extracellular space] + biotin [extracellular space] → proton [cytosol] + phosphate [cytosol] + adp c10h12n5o10p2 [cytosol] + 2 sodium [cytosol] + biotin [cytosol]. Biotin transport via sodium symport, encoded by Slc5a6.
- atp c10h12n5o13p3 [cytosol] + h2o [cytosol] + camp c10h11n5o6p [cytosol] → proton [cytosol] + phosphate [cytosol] + adp c10h12n5o10p2 [cytosol] + camp c10h11n5o6p [extracellular space]. cAMP transport (ATP-dependent), encoded by Abcc4 or Abcc5.
- atp c10h12n5o13p3 [cytosol] + h2o [cytosol] + 11-Dehydro-thromboxane B2 [cytosol] → proton [cytosol] + phosphate [cytosol] + adp c10h12n5o10p2 [cytosol] + 11-Dehydro-thromboxane B2 [extracellular space]. Transport (ATP-Dependent) into Extracellular Space, encoded by Abcc4 or Abcc1.
- atp c10h12n5o13p3 [cytosol] + h2o [cytosol] + 11-cis-eicosenoate [extracellular space] → proton [cytosol] + phosphate [cytosol] + adp c10h12n5o10p2 [cytosol] + 11-cis-eicosenoate [cytosol]. Transport of 11-Cis-Eicosenoate, Active, encoded by Slc27a1 or Slc27a2 or Slc27a3 or Slc27a4 or Slc27a5 or Slc27a6.
- 11-cis-eicosenoate [extracellular space] ⇌ 11-cis-eicosenoate [cytosol]. HMR 0292, encoded by Slc27a6 or Fabp3 or Slc27a1 or Cd36 or Slc27a3 or LOC100754451 or Fabp1 or Fabp7 or Fabp5 or Slc27a4 or Fabp6 or Fabp4 or Fabp12 or Fabp9.
- 7,8-dihydrobiopterin [extracellular space] ⇌ 7,8-dihydrobiopterin [cytosol]. Transport by Ent1/Ent2 into Extracellular Space, encoded by Slc29a2 or LOC100754792.
- atp c10h12n5o13p3 [cytosol] + h2o [cytosol] + 5-s-glutathionyl-dopamine [cytosol] → proton [cytosol] + phosphate [cytosol] + adp c10h12n5o10p2 [cytosol] + 5-s-glutathionyl-dopamine [extracellular space]. Transport of 5-S-Glutathionyl-Dopamine, encoded by Ralbp1 or Abcc1.
- atp c10h12n5o13p3 [cytosol] + h2o [cytosol] + 5-s-glutathionyl-l-dopa [cytosol] → proton [cytosol] + phosphate [cytosol] + adp c10h12n5o10p2 [cytosol] + 5-s-glutathionyl-l-dopa [extracellular space]. Transport of 5-S-Glutathionyl-L-Dopa, encoded by Ralbp1 or Abcc1.
- atp c10h12n5o13p3 [cytosol] + h2o [cytosol] + 18r-hepe [cytosol] → proton [cytosol] + phosphate [cytosol] + adp c10h12n5o10p2 [cytosol] + 18r-hydroxy-5z,8z,11z,14z,16e-eicosapentaenoic acid [extracellular space]. Transport (ATP-Dependent) into Extracellular Space, encoded by Abcc4 or Abcc1.
- atp c10h12n5o13p3 [cytosol] + h2o [cytosol] + 3',5'-cyclic gmp [cytosol] → proton [cytosol] + phosphate [cytosol] + adp c10h12n5o10p2 [cytosol] + 3',5'-cyclic gmp [extracellular space]. cGMP transport (ATP-dependent), encoded by Abcc4 or Abcc5.
- atp c10h12n5o13p3 [cytosol] + h2o [cytosol] + cholate c [cytosol] → proton [cytosol] + phosphate [cytosol] + adp c10h12n5o10p2 [cytosol] + cholate c [extracellular space]. ABC bile acid transporter, encoded by Abcc3 or Abcb11.
- h2o + cholesterol ester → proton + chsterol c + rtotal c in the extracellular space. hydrolysis of cholesterol ester by cholesterol esterase (EC 3.1.1.13), encoded by Lipa.
- proton [cytosol] + choline c5h14no [extracellular space] ⇌ proton [extracellular space] + choline c5h14no [cytosol]. Choline uniport, encoded by Slc22a2 or Slc44a2.
- 3 sodium [extracellular space] + citrate [extracellular space] ⇌ citrate [cytosol] + 3 sodium [cytosol]. citrate transport via sodium symport (1:3), encoded by Slc13a2 or Slc13a3.
- co2 [extracellular space] ⇌ co2 [cytosol]. CO2 transporter via diffusion, encoded by Aqp1.
- carbon monoxide [cytosol] ⇌ carbon monoxide [extracellular space]. CO transporter via diffusion, no gene assigned.
- cytosine [extracellular space] ⇌ cytosine [cytosol]. cytosine transport via facilated diffusion, encoded by Slc29a2.
- chondroitin sulfate a (galnac4s-glca) proteoglycan [Golgi apparatus] → chondroitin sulfate a (galnac4s-glca) proteoglycan [extracellular space]. chondroitin sulfate A transport, golgi to extracellular, no gene assigned.
- chondroitin sulfate b / dermatan sulfate (idoa2s-galnac4s) proteoglycan [Golgi apparatus] → chondroitin sulfate b / dermatan sulfate (idoa2s-galnac4s) proteoglycan [extracellular space]. chondroitin sulfate B transport, golgi to extracellular, no gene assigned.
- chondroitin sulfate c (galnac6s-glca) proteoglycan [Golgi apparatus] → chondroitin sulfate c (galnac6s-glca) proteoglycan [extracellular space]. chondroitin sulfate C transport, golgi to extracellular, no gene assigned.
- chondroitin sulfate d (glcnac6s-glca2s) proteoglycan [Golgi apparatus] → chondroitin sulfate d (glcnac6s-glca2s) proteoglycan [extracellular space]. chondroitin sulfate D transport, golgi to extracellular, no gene assigned.
- chondroitin sulfate e (galnac4,6dis-glca) proteoglycan [Golgi apparatus] → chondroitin sulfate e (galnac4,6dis-glca) proteoglycan [extracellular space]. chondroitin sulfate E transport, golgi to extracellular, no gene assigned.
- cytidine [extracellular space] ⇌ cytidine [cytosol]. cytidine facilated transport in cytosol, encoded by Slc29a2 or LOC100754792.
- 2 sodium [extracellular space] + cytidine [extracellular space] → 2 sodium [cytosol] + cytidine [cytosol]. cytidine transport (1:2 Na/cytd cotransport), encoded by LOC100758335.
- deoxyadenosine [extracellular space] ⇌ deoxyadenosine [cytosol]. deoxyadenosine transport via diffusion, encoded by Slc29a2.
- deoxycytidine [extracellular space] ⇌ deoxycytidine [cytosol]. deoxycytidine transport via diffusion, encoded by Slc29a2.
- deoxyguanosine [extracellular space] ⇌ deoxyguanosine [cytosol]. deoyguanosine transport via diffusion, encoded by Slc29a2.
- dehydroascorbate [extracellular space] ⇌ dehydroascorbate [cytosol]. dehydroascorbate transport (uniport), encoded by LOC100770570 or Slc2a1.
- deoxyinosine [extracellular space] ⇌ deoxyinosine [cytosol]. deoxyinosine transport via diffusion, encoded by Slc29a2.
- proton [extracellular space] + (r)-lactate [extracellular space] ⇌ proton [cytosol] + (r)-lactate [cytosol]. D-lactate transport via proton symport, encoded by Slc16a7 or Slc16a8 or Slc16a1 or Slc16a3.
- 13z)-13-docosenoic acid [extracellular space] ⇌ 13z)-13-docosenoic acid [cytosol]. fatty acid transport via diffusion, encoded by Slc27a1 or Slc27a2 or Slc27a3 or Slc27a4 or Slc27a5 or Slc27a6.
- atp c10h12n5o13p3 [cytosol] + h2o [cytosol] + dopamine-3-o-glucuronide [cytosol] → proton [cytosol] + phosphate [cytosol] + adp c10h12n5o10p2 [cytosol] + dopamine-3-o-glucuronide [extracellular space]. Dopamine 3-O-Glucuronide Transport, encoded by Abcc1 or Abcc10.
- atp c10h12n5o13p3 [cytosol] + h2o [cytosol] + dopamine-4-o-glucuronide [cytosol] → proton [cytosol] + phosphate [cytosol] + adp c10h12n5o10p2 [cytosol] + dopamine-4-o-glucuronide [extracellular space]. Dopamine 4-O-Glucuronide Transport, encoded by Abcc1 or Abcc10.
- deoxyuridine [extracellular space] ⇌ deoxyuridine [cytosol]. deoxyuridine transport via diffusion, encoded by Slc29a2.
- (5z,9e,14z)-(8xi,11r,12s)-11,12-epoxy-8-hydroxyicosa-5,9,14-trienoate [cytosol] ⇌ (5z,9e,14z)-(8xi,11r,12s)-11,12-epoxy-8-hydroxyicosa-5,9,14-trienoate [extracellular space]. EDRxns036, encoded by Slc27a1.
- bicarbonate [cytosol] + estrone 3-sulfate [extracellular space] ⇌ bicarbonate [extracellular space] + estrone 3-sulfate [cytosol]. estrone 3-sulfate transport via bicarbonate countertransport, encoded by LOC100771487 or Slco1b3 or LOC100771780 or Slco4c1 or Slco2b1 or Slco1c1 or Slco3a1 or Slco4a1.
- bicarbonate [cytosol] + cholic acid 3-sulfate [extracellular space] ⇌ bicarbonate [extracellular space] + cholic acid 3-sulfate [cytosol]. Cholic acid 3-sulfate transport via bicarbonate countertransport, encoded by Slco1b3.
- atp c10h12n5o13p3 [cytosol] + h2o [cytosol] + cholic acid 3-sulfate [cytosol] → proton [cytosol] + phosphate [cytosol] + adp c10h12n5o10p2 [cytosol] + cholic acid 3-sulfate [extracellular space]. Cholic acid 3-sulfate ABC bile acid transporter, encoded by Abcc3 or Abcc4 or Abcc2 or Abcg2.
- bicarbonate [cytosol] + deoxycholic acid 3-sulfate [extracellular space] ⇌ bicarbonate [extracellular space] + deoxycholic acid 3-sulfate [cytosol]. Deoxycholic acid 3-sulfate transport via bicarbonate countertransport, encoded by Slco1b3.
- atp c10h12n5o13p3 [cytosol] + h2o [cytosol] + deoxycholic acid 3-sulfate [cytosol] → proton [cytosol] + phosphate [cytosol] + adp c10h12n5o10p2 [cytosol] + deoxycholic acid 3-sulfate [extracellular space]. Deoxycholic acid 3-sulfate ABC bile acid transporter, encoded by Abcc3 or Abcc4 or Abcc2 or Abcg2.
- bicarbonate [cytosol] + 17beta-estradiol 3-glucosiduronic acid [extracellular space] ⇌ bicarbonate [extracellular space] + 17beta-estradiol 3-glucosiduronic acid [cytosol]. estradiol glucuronide transport via bicarbonate countertransport, encoded by Slco1b3 or Slco4a1 or Slco1c1.
- atp c10h12n5o13p3 [cytosol] + h2o [cytosol] + 17beta-estradiol 3-glucosiduronic acid [cytosol] → proton [cytosol] + phosphate [cytosol] + adp c10h12n5o10p2 [cytosol] + 17beta-estradiol 3-glucosiduronic acid [extracellular space]. 17-beta-D-glucuronide transport (ATP-dependent), encoded by Abcc4 or Abcc1 or Abcc2 or Abcc3.
- bicarbonate [cytosol] + glycocholic acid 3-sulfate [extracellular space] ⇌ bicarbonate [extracellular space] + glycocholic acid 3-sulfate [cytosol]. Glycocholic acid 3-sulfate transport via bicarbonate countertransport, encoded by Slco1b3.
- atp c10h12n5o13p3 [cytosol] + h2o [cytosol] + glycocholic acid 3-sulfate [cytosol] → proton [cytosol] + phosphate [cytosol] + adp c10h12n5o10p2 [cytosol] + glycocholic acid 3-sulfate [extracellular space]. Glycocholic acid 3-sulfate ABC bile acid transporter, encoded by Abcc3 or Abcc4 or Abcc2 or Abcg2.
- bicarbonate [cytosol] + glycochenodeoxycholic acid 3-sulfate [extracellular space] ⇌ bicarbonate [extracellular space] + glycochenodeoxycholic acid 3-sulfate [cytosol]. Glycochenodeoxycholic acid 3-sulfate via bicarbonate countertransport, encoded by Slco1b3.
- atp c10h12n5o13p3 [cytosol] + h2o [cytosol] + glycochenodeoxycholic acid 3-sulfate [cytosol] → proton [cytosol] + phosphate [cytosol] + adp c10h12n5o10p2 [cytosol] + glycochenodeoxycholic acid 3-sulfate [extracellular space]. Glycochenodeoxycholic acid 3-sulfate ABC bile acid transporter, encoded by Abcc3 or Abcc4 or Abcc2 or Abcg2.
- bicarbonate [cytosol] + glycodeoxycholic acid 3-sulfate [extracellular space] ⇌ bicarbonate [extracellular space] + glycodeoxycholic acid 3-sulfate [cytosol]. Glycodeoxycholic acid 3-sulfate via bicarbonate countertransport, encoded by Slco1b3.
- atp c10h12n5o13p3 [cytosol] + h2o [cytosol] + glycodeoxycholic acid 3-sulfate [cytosol] → proton [cytosol] + phosphate [cytosol] + adp c10h12n5o10p2 [cytosol] + glycodeoxycholic acid 3-sulfate [extracellular space]. Glycodeoxycholic acid 3-sulfate ABC bile acid transporter, encoded by Abcc3 or Abcc4 or Abcc2 or Abcg2.
- bicarbonate [cytosol] + glycoursodeoxycholic acid 3-sulfate [extracellular space] ⇌ bicarbonate [extracellular space] + glycoursodeoxycholic acid 3-sulfate [cytosol]. Glycoursodeoxycholic acid 3-sulfate via bicarbonate countertransport, encoded by Slco1b3.
- atp c10h12n5o13p3 [cytosol] + h2o [cytosol] + glycoursodeoxycholic acid 3-sulfate [cytosol] → proton [cytosol] + phosphate [cytosol] + adp c10h12n5o10p2 [cytosol] + glycoursodeoxycholic acid 3-sulfate [extracellular space]. Glycoursodeoxycholic acid 3-sulfate ABC bile acid transporter, encoded by Abcc3 or Abcc4 or Abcc2 or Abcg2.
- bicarbonate [cytosol] + lithocholic acid 3-sulfate [extracellular space] ⇌ bicarbonate [extracellular space] + lithocholic acid 3-sulfate [cytosol]. Lithocholic acid 3-sulfate transport via bicarbonate countertransport, encoded by Slco1b3.
- bicarbonate [cytosol] + prostaglandin e1 [extracellular space] ⇌ bicarbonate [extracellular space] + prostaglandin e1 [cytosol]. prostaglandin transport via bicarbonate countertransport, encoded by Slco3a1 or Slco2a1.
- bicarbonate [cytosol] + prostaglandin e2 [extracellular space] ⇌ bicarbonate [extracellular space] + prostaglandin e2 [cytosol]. prostaglandin transport via bicarbonate countertransport, encoded by LOC100771487 or LOC100771780 or Slco1b3 or Slco4a1 or Slco2b1 or Slco3a1 or Slco2a1.
- bicarbonate [cytosol] + taurocholic acid 3-sulfate [extracellular space] ⇌ bicarbonate [extracellular space] + taurocholic acid 3-sulfate [cytosol]. Taurocholic acid 3-sulfate transport via bicarbonate countertransport, encoded by Slco1b3.
- bicarbonate [cytosol] + taurochenodeoxycholic acid 3-sulfate [extracellular space] ⇌ bicarbonate [extracellular space] + taurochenodeoxycholic acid 3-sulfate [cytosol]. Taurochenodeoxycholic acid 3-sulfate transport via bicarbonate countertransport, encoded by Slco1b3.
- bicarbonate [cytosol] + taurocholic acid c26h45no7s [extracellular space] ⇌ bicarbonate [extracellular space] + taurocholic acid c26h45no7s [cytosol]. taurocholate transport via bicarbonate countertransport, encoded by LOC100771487 or LOC100771780 or Slco1b3 or Slco2b1 or Slco4a1.
- bicarbonate [cytosol] + taurodeoxycholic acid 3-sulfate [extracellular space] ⇌ bicarbonate [extracellular space] + taurodeoxycholic acid 3-sulfate [cytosol]. Taurodeoxycholic acid 3-sulfate transport via bicarbonate countertransport, encoded by Slco1b3.
- bicarbonate [cytosol] + l-thyroxine [extracellular space] ⇌ bicarbonate [extracellular space] + l-thyroxine [cytosol]. T4 transport via bicarbonate countertransport, encoded by LOC100771487 or LOC100771780 or Slco1b3 or Slco1c1 or Slco2b1 or Slco4a1.
- bicarbonate [cytosol] + triiodothyronine [extracellular space] ⇌ bicarbonate [extracellular space] + triiodothyronine [cytosol]. T3 transport via bicarbonate countertransport, encoded by LOC100771487 or LOC100771780 or Slco1b3 or Slco4a1 or Slco4c1 or Slco1c1.
- bicarbonate [cytosol] + tauroursodeoxycholic acid 3-sulfate [extracellular space] ⇌ bicarbonate [extracellular space] + tauroursodeoxycholic acid 3-sulfate [cytosol]. Tauroursodeoxycholic acid 3-sulfate transport via bicarbonate countertransport, encoded by Slco1b3.
- bicarbonate [cytosol] + ursodeoxycholic acid 3-sulfate [extracellular space] ⇌ bicarbonate [extracellular space] + ursodeoxycholic acid 3-sulfate [cytosol]. Ursodeoxycholic acid 3-sulfate transport via bicarbonate countertransport, encoded by Slco1b3.
- bicarbonate [cytosol] + ursodeoxycholate [extracellular space] + glutathionyl-leuc4 [cytosol] ⇌ bicarbonate [extracellular space] + ursodeoxycholate [cytosol] + glutathionyl-leuc4 [extracellular space]. Resistance-Nodulation-Cell Division (RND) TCDB:2.A.60.1.14, encoded by LOC100771780.
- atp c10h12n5o13p3 [cytosol] + h2o [cytosol] + ursodeoxycholate [cytosol] → proton [cytosol] + phosphate [cytosol] + adp c10h12n5o10p2 [cytosol] + ursodeoxycholate [extracellular space]. Transport of Bile Acid, Ursodeoxycholate, Active Transport, encoded by Abcc3 or Abcb11 or Abcc2 or Abcc4.
- 2 sodium [extracellular space] + ursodeoxycholate [extracellular space] → 2 sodium [cytosol] + ursodeoxycholate [cytosol]. Ursodeoxycholic acid transport via sodium cotransport, encoded by Slc10a1 or Slc10a2.
- bicarbonate [cytosol] + ursodeoxycholate [extracellular space] + s-glutathionyl-2-4-dinitrobenzene [cytosol] ⇌ bicarbonate [extracellular space] + ursodeoxycholate [cytosol] + s-glutathionyl-2-4-dinitrobenzene [extracellular space]. Resistance-Nodulation-Cell Division (RND) TCDB:2.A.60.1.14, encoded by LOC100771780.
- bicarbonate [cytosol] + ursodeoxycholate [extracellular space] + s-glutathionyl-ethacrynic-acid [cytosol] ⇌ bicarbonate [extracellular space] + ursodeoxycholate [cytosol] + s-glutathionyl-ethacrynic-acid [extracellular space]. Resistance-Nodulation-Cell Division (RND) TCDB:2.A.60.1.14, encoded by LOC100771780.
- atp c10h12n5o13p3 [cytosol] + h2o [cytosol] + ursodeoxycholic acid 3-sulfate [cytosol] → proton [cytosol] + phosphate [cytosol] + adp c10h12n5o10p2 [cytosol] + ursodeoxycholic acid 3-sulfate [extracellular space]. Ursodeoxycholic acid 3-sulfate ABC bile acid transporter, encoded by Abcc3 or Abcc4 or Abcc2 or Abcg2.
- atp c10h12n5o13p3 [cytosol] + h2o [cytosol] + tauroursodeoxycholic acid 3-sulfate [cytosol] → proton [cytosol] + phosphate [cytosol] + adp c10h12n5o10p2 [cytosol] + tauroursodeoxycholic acid 3-sulfate [extracellular space]. Tauroursodeoxycholic acid 3-sulfate ABC bile acid transporter, encoded by Abcc3 or Abcc4 or Abcc2 or Abcg2.
- triiodothyronine [extracellular space] ⇌ triiodothyronine [cytosol]. Organic anion transporter 5 Utilized transport, encoded by LOC100758921 or Slc16a2.
- l-thyroxine [extracellular space] ⇌ l-thyroxine [cytosol]. T4 transport via facilitated diffusion, encoded by Slc16a2.
- atp c10h12n5o13p3 [cytosol] + h2o [cytosol] + taurodeoxycholic acid 3-sulfate [cytosol] → proton [cytosol] + phosphate [cytosol] + adp c10h12n5o10p2 [cytosol] + taurodeoxycholic acid 3-sulfate [extracellular space]. Taurodeoxycholic acid 3-sulfate ABC bile acid transporter, encoded by Abcc3 or Abcc4 or Abcc2 or Abcg2.
- atp c10h12n5o13p3 [cytosol] + h2o [cytosol] + taurochenodeoxycholic acid 3-sulfate [cytosol] → proton [cytosol] + phosphate [cytosol] + adp c10h12n5o10p2 [cytosol] + taurochenodeoxycholic acid 3-sulfate [extracellular space]. Taurochenodeoxycholic acid 3-sulfate ABC bile acid transporter, encoded by Abcc3 or Abcc4 or Abcc2 or Abcg2.
- atp c10h12n5o13p3 [cytosol] + h2o [cytosol] + taurocholic acid 3-sulfate [cytosol] → proton [cytosol] + phosphate [cytosol] + adp c10h12n5o10p2 [cytosol] + taurocholic acid 3-sulfate [extracellular space]. Taurocholic acid 3-sulfate ABC bile acid transporter, encoded by Abcc3 or Abcc4 or Abcc2 or Abcg2.
- atp c10h12n5o13p3 [cytosol] + h2o [cytosol] + prostaglandin e2 [cytosol] → proton [cytosol] + phosphate [cytosol] + adp c10h12n5o10p2 [cytosol] + prostaglandin e2 [extracellular space]. prostaglandine E2 transport (ATP-dependent), encoded by Abcc4.
- atp c10h12n5o13p3 [cytosol] + h2o [cytosol] + prostaglandin e1 [cytosol] → proton [cytosol] + phosphate [cytosol] + adp c10h12n5o10p2 [cytosol] + prostaglandin e1 [extracellular space]. prostaglandine E1 transport (ATP-dependent), encoded by Abcc4.
- atp c10h12n5o13p3 [cytosol] + h2o [cytosol] + lithocholic acid 3-sulfate [cytosol] → proton [cytosol] + phosphate [cytosol] + adp c10h12n5o10p2 [cytosol] + lithocholic acid 3-sulfate [extracellular space]. Lithocholic acid 3-sulfate ABC bile acid transporter, encoded by Abcc3 or Abcc4 or Abcc2 or Abcg2.
- atp c10h12n5o13p3 [cytosol] + h2o [cytosol] + estrone 3-sulfate [extracellular space] → proton [cytosol] + phosphate [cytosol] + adp c10h12n5o10p2 [cytosol] + estrone 3-sulfate [cytosol]. Estrone-Sulphate Transport by ABCa8, encoded by LOC100773221.
- ethanol [extracellular space] ⇌ ethanol [cytosol]. ethanol reversible transport, no gene assigned.
- sodium [cytosol] + hexadecanoate (n-c16:0) [cytosol] ⇌ sodium [extracellular space] + hexadecanoate (n-c16:0) [extracellular space]. fatty acid electroneutral transport, encoded by Slc27a3 or Slc27a4 or Slc27a1 or Slc27a2 or Slc27a5 or Slc27a6.
- sodium [cytosol] + octadecenoate (n-c18:1) [cytosol] ⇌ sodium [extracellular space] + octadecenoate (n-c18:1) [extracellular space]. fatty acid electroneutral transport, encoded by Slc27a3 or Slc27a4 or Slc27a1 or Slc27a2 or Slc27a5 or Slc27a6.
- sodium [cytosol] + octadecanoate (n-c18:0) [cytosol] ⇌ sodium [extracellular space] + octadecanoate (n-c18:0) [extracellular space]. fatty acid electroneutral transport, encoded by Slc27a3 or Slc27a4 or Slc27a1 or Slc27a2 or Slc27a5 or Slc27a6.
- sodium [cytosol] + adrenic acid [cytosol] ⇌ sodium [extracellular space] + adrenic acid [extracellular space]. fatty acid electroneutral transport, encoded by Slc27a3 or Slc27a4 or Slc27a1 or Slc27a2 or Slc27a5 or Slc27a6.
- sodium [cytosol] + cervonic acid, c22:6 n-3 [cytosol] ⇌ sodium [extracellular space] + cervonic acid, c22:6 n-3 [extracellular space]. fatty acid electroneutral transport, encoded by Slc27a3 or Slc27a4 or Slc27a1 or Slc27a2 or Slc27a5 or Slc27a6.
- sodium [cytosol] + lignoceric acid [cytosol] ⇌ sodium [extracellular space] + lignoceric acid [extracellular space]. fatty acid electroneutral transport, encoded by Slc27a3 or Slc27a4 or Slc27a1 or Slc27a2 or Slc27a5 or Slc27a6.
- atp c10h12n5o13p3 [cytosol] + coenzyme a [cytosol] + lignoceric acid [extracellular space] → amp c10h12n5o7p [cytosol] + diphosphate [cytosol] + Lignoceroyl coenzyme A [cytosol]. Lignocerate Transport by FATP, encoded by Slc27a1 or Slc27a2.
- proton [extracellular space] + iron (fe2+) [extracellular space] → proton [cytosol] + iron (fe2+) [cytosol]. uptake of food iron by DMT1 transporter, encoded by Slc11a2.
- iron (fe3+) [cytosol] → iron (fe3+) [extracellular space]. transport of ferrous iron into blood, encoded by Slc40a1.
- h2o + fmn c17h19n4o9p → phosphate + riboflavin c17h20n4o6 in the extracellular space. FMNALKPle, encoded by Acp1 or LOC100751774.
- atp c10h12n5o13p3 [cytosol] + h2o [cytosol] + riboflavin c17h20n4o6 [extracellular space] → proton [cytosol] + phosphate [cytosol] + adp c10h12n5o10p2 [cytosol] + riboflavin c17h20n4o6 [cytosol]. riboflavin transport (ATP dependent), encoded by Slc52a3.
- proton [extracellular space] + riboflavin c17h20n4o6 [extracellular space] → proton [cytosol] + riboflavin c17h20n4o6 [cytosol]. riboflavin transport inout via proton symport, encoded by Slc52a2 or Slc52a3.
- d-galactose [extracellular space] ⇌ d-galactose [cytosol]. galactose transport (uniport), encoded by Slc2a1 or Slc2a2 or LOC100770570 or Slc2a8 or Slc2a10.
- galactitol [cytosol] ⇌ galactitol [extracellular space]. Transport of Galactitol, no gene assigned.
- d-glucose [extracellular space] → d-glucose [cytosol]. glucose transport (uniport), cytosolic, encoded by Slc2a1 or Slc2a2 or LOC100770570 or Slc2a4 or Slc2a6 or LOC100773299 or Slc2a8 or Slc2a9 or Slc2a10 or Slc2a12.
- proton [extracellular space] + d-glucose [extracellular space] ⇌ proton [cytosol] + d-glucose [cytosol]. glucose transport in via proton symport, cytosolic, encoded by LOC100750542.
- (s)-glycerate [cytosol] → (s)-glycerate [extracellular space]. L-glycerate export, no gene assigned.
- gq1b [cytosol] ⇌ gq1b [extracellular space]. gq1b hs transport, no gene assigned.
- guanosine [extracellular space] ⇌ guanosine [cytosol]. guanosine facilated transport in cytosol, encoded by Slc29a2 or LOC100754792.
- 2 sodium [extracellular space] + guanosine [extracellular space] → 2 sodium [cytosol] + guanosine [cytosol]. guanosine transport in via sodium (1:2) symport, encoded by LOC100758335.
- guanine [extracellular space] ⇌ guanine [cytosol]. Guanine transport, encoded by Slc29a2 or LOC100754792.
- atp c10h12n5o13p3 [cytosol] + h2o [cytosol] + vaccenic acid [cytosol] → proton [cytosol] + phosphate [cytosol] + adp c10h12n5o10p2 [cytosol] + vaccenic acid [extracellular space]. HMR 0261, encoded by Abca1.
- atp c10h12n5o13p3 [cytosol] + h2o [cytosol] + behenate, docosanoate [cytosol] → proton [cytosol] + phosphate [cytosol] + adp c10h12n5o10p2 [cytosol] + behenate, docosanoate [extracellular space]. HMR 0317, encoded by Abca1.
- atp c10h12n5o13p3 [cytosol] + h2o [cytosol] + adrenic acid [cytosol] → proton [cytosol] + phosphate [cytosol] + adp c10h12n5o10p2 [cytosol] + adrenic acid [extracellular space]. HMR 0415, encoded by Abca1.
- d-glucosyl-n-acylsphingosine [cytosol] ⇌ d-glucosyl-n-acylsphingosine [extracellular space]. HMR 0770, encoded by Gltp.
- h2o [lysosome] + adenosine triphosphate [lysosome] + d-glucosyl-n-acylsphingosine [extracellular space] → proton [lysosome] + adenosine diphosphate [lysosome] + phosphate [lysosome] + d-glucosyl-n-acylsphingosine [lysosome]. Endocytosis of Glucosylceramide, no gene assigned.
- 2 sodium [extracellular space] + biotin [extracellular space] → 2 sodium [cytosol] + biotin [cytosol]. HMR 9609, encoded by Slc5a6.
- heparan sulfate proteoglycan [Golgi apparatus] → heparan sulfate proteoglycan [extracellular space]. heparan sulfate transport, golgi to extracellular, no gene assigned.
- hypoxanthine [extracellular space] ⇌ hypoxanthine [cytosol]. Hypoxanthine transport, encoded by Slc29a2 or LOC100754792.
- l-iduronate [extracellular space] ⇌ l-iduronate [cytosol]. L-iduronate transport, extracellular, no gene assigned.
- indole 3 acetate c10h8no2 [cytosol] ⇌ indole 3 acetate c10h8no2 [extracellular space]. Transport of Indole-3-Acetate, no gene assigned.
- inosine [extracellular space] ⇌ inosine [cytosol]. Inosine transport (diffusion), encoded by Slc29a2 or LOC100754792.
- keratan sulfate ii (core 2-linked) [Golgi apparatus] → keratan sulfate ii (core 2-linked) [extracellular space]. keratan sulfate II (core2) transport, golgi to extracellular, no gene assigned.
- keratan sulfate ii (core 4-linked) [Golgi apparatus] → keratan sulfate ii (core 4-linked) [extracellular space]. keratan sulfate II (core4) transport, golgi to extracellular, no gene assigned.
- keratan sulfate i [Golgi apparatus] → keratan sulfate i [extracellular space]. keratan sulfate I transport, golgi to extracellular, no gene assigned.
- lactose c12h22o11 [Golgi apparatus] → lactose c12h22o11 [extracellular space]. lactose transport from Golgi to extracellular (via vesicle), no gene assigned.
- d-mannose [extracellular space] ⇌ d-mannose [cytosol]. mannose transport (uniport), encoded by Slc2a1 or Slc2a2 or LOC100770570.
- n-acetyl-beta-d-glucosaminyl-1,2-alpha-d-mannosyl-1,3-(n-acetyl-beta-d-glucosaminyl-1,2-alpha-d-mannosyl-1,6)-(n-acetyl-beta-d-glucosaminyl-1,4)-beta-d-mannosyl-1,4-n-acetyl-beta-d-glucosaminyl-r [Golgi apparatus] → n-acetyl-beta-d-glucosaminyl-1,2-alpha-d-mannosyl-1,3-(n-acetyl-beta-d-glucosaminyl-1,2-alpha-d-mannosyl-1,6)-(n-acetyl-beta-d-glucosaminyl-1,4)-beta-d-mannosyl-1,4-n-acetyl-beta-d-glucosaminyl-r [extracellular space]. n2m2nmasn transport, Golgi to extracellular, no gene assigned.
- proton [extracellular space] + sodium [cytosol] ⇌ proton [cytosol] + sodium [extracellular space]. sodium proton antiporter (H:NA is 1:1), encoded by Slc9a1 or Slc9a2 or Slc9a3 or Slc9a4 or Slc9a5 or Slc9a6 or Slc9a7 or Slc9a8 or Slc9a9.
- 9-o-acetylated gd3 [cytosol] ⇌ 9-o-acetylated gd3 [extracellular space]. oagd3 hs transport, no gene assigned.
- atp c10h12n5o13p3 [cytosol] + h2o [cytosol] + 1-alkyl 2-acteylglycerol 3-phosphocholine [cytosol] → proton [cytosol] + phosphate [cytosol] + adp c10h12n5o10p2 [cytosol] + 1-alkyl 2-acteylglycerol 3-phosphocholine [extracellular space]. Transport of 1-Alkyl 2-Acteylglycerol 3-Phosphocholine, encoded by Abcb4 or Abca1 or Atp8b1 or Atp8b2 or Atp10a.
- atp c10h12n5o13p3 [cytosol] + h2o [cytosol] + phosphatidylglycerol(1-) [cytosol] → proton [cytosol] + phosphate [cytosol] + adp c10h12n5o10p2 [cytosol] + phosphatidylglycerol(1-) [extracellular space]. Phosphatidylglycerol Transport by ABCa3, encoded by Abca3.
- proton [extracellular space] + keto-phenylpyruvate [extracellular space] ⇌ proton [cytosol] + phenylpyruvate [cytosol]. Transport of Phenylpyruvate via Proton Symport, encoded by Slc16a1 or Slc16a7 or Slc16a3.
- 1.5 sodium [extracellular space] + phosphate [extracellular space] ⇌ phosphate [cytosol] + 1.5 sodium [cytosol]. phosphate transport in/out via Na+ symporter, encoded by Slc20a1 or Slc20a2.
- 2 sodium [extracellular space] + phosphate [extracellular space] ⇌ phosphate [cytosol] + 2 sodium [cytosol]. phosphate transport in/out via two Na+ symporter, encoded by Slc34a3 or Slc20a2 or Slc20a1.
- 2 sodium [extracellular space] + (r)-pantothenate [extracellular space] → 2 sodium [cytosol] + (r)-pantothenate [cytosol]. HMR_9607, encoded by Slc5a6.
- sodium [extracellular space] + (r)-pantothenate [extracellular space] ⇌ sodium [cytosol] + (r)-pantothenate [cytosol]. Active transport, no gene assigned.